SRR9275458.asm1 (Gibbons-Lab/2021_microbiome_course_data): Transport, Outer Membrane
Organism: an organism or community that the file does not name
19 reactions.
The model file names no subsystems; reactions are grouped by the subsystem or pathway that their identifiers have in BiGG, VMH, KEGG or MetaCyc, so a group may be only a fragment of its pathway.

reaction | equation | compartment | EC | gene rule | PMID
1,4-alpha-D-glucan transport via diffusion (extracellular to periplasm) irreversible | 1,4-alpha-D-glucan [extracellular space] -> 1,4-alpha-D-glucan [periplasm] | several | 2.4.1.161 | - | -
2 5 diketo D gluconate transport via diffusion  extracellular to periplasm | 2,5-diketo-D-gluconate [extracellular space] <-> 2,5-diketo-D-gluconate [periplasm] | several | - | - | -
Ketogluconate transport via diffusion  extracellular to periplasm | 2-Dehydro-D-gluconate [extracellular space] <-> 2-Dehydro-D-gluconate [periplasm] | several | - | - | -
Protocatechuate outher membrane transport | 3,4-Dihydroxybenzoate [extracellular space] <-> 3,4-Dihydroxybenzoate [periplasm] | several | - | - | -
4-Hydroxybenzoate transport (extracellular) | 4-Hydroxybenzoate [extracellular space] <-> 4-Hydroxybenzoate [periplasm] | several | - | - | -
Benzyl alcohol transport via diffusion (extraorganism to periplasm) | Benzyl alcohol [periplasm] <-> Benzyl alcohol [extracellular space] | several | - | - | -
L Carnosine transport via diffusion  extracellular to periplasm | L-Carnosine [extracellular space] <-> L-Carnosine [periplasm] | several | - | - | -
Co transport via diffusion (extracellular to periplasm) | Carbon monoxide [extracellular space] <-> Carbon monoxide [periplasm] | several | - | none (spontaneous) | -
Creatine transport via diffusion  extracellular to periplasm | Creatine cytosol [extracellular space] <-> Creatine cytosol [periplasm] | several | - | - | -
Ferric-dicitrate transport via ton system (extracellular) | Fe(III)dicitrate [extracellular space] + H+ [periplasm] -> Fe(III)dicitrate [periplasm] + H+ [cytosol] | several | - | - | -
Fe-enterobactin transport via ton system (extracellular) | Fe-enterobactin [extracellular space] + H+ [periplasm] -> Fe-enterobactin [periplasm] + H+ [cytosol] | several | - | - | -
Glutarate transport via diffusion  extracellular to periplasm | Glutarate [extracellular space] <-> Glutarate [periplasm] | several | - | - | -
Bicarbonate transport via diffusion (extracellular to periplasm) | Bicarbonate [extracellular space] <-> Bicarbonate [periplasm] | several | - | - | -
MaltoseMaltotriose transport via diffusion (extracellular to periplasm) irreversible | Maltose [extracellular space] -> Maltose [periplasm] | several | - | - | -
R 3 Hydroxy acid transport diffusion C101  extracellular to periplasm | 3 Hydroxy 4Z decenic acid [periplasm] <-> 3 Hydroxy 4Z decenic acid [extracellular space] | several | - | - | -
R 3 Hydroxy acid transport diffusion C140  extracellularperiplasm | 3 Hydroxytetradecanoic acid [periplasm] <-> 3 Hydroxytetradecanoic acid [extracellular space] | several | - | - | -
R 3 Hydroxy acid transport diffusion C80  extracellular to periplasm | 3 hydroxyoctanoic acid [periplasm] <-> 3 hydroxyoctanoic acid [extracellular space] | several | - | - | -
Salmochelin S4 Fe III transport via ton system extracellular | H+ [periplasm] + Salmochelin-S4-Fe-III [extracellular space] -> H+ [cytosol] + Salmochelin-S4-Fe-III [periplasm] | several | - | - | -
Trinitrotoluene transport via diffusion  extracellular to periplasm  irreversible | 2 4 6 Trinitrotoluene [extracellular space] -> 2 4 6 Trinitrotoluene [periplasm] | several | - | - | -